Escherichia_coli_Nissle_1917_SEED_model (chan-csu/modelEcnLggExoMetabolomes): genome-scale metabolic model of Escherichia coli Nissle 1917
File ECN_20200729.mat in the GitHub repository chan-csu/modelEcnLggExoMetabolomes.

The model has 2998 reactions, 2086 metabolites and 1502 genes. Metabolites by compartment: cytosol 1190, periplasm 463, extracellular space 433.
The model file names no subsystems; reactions are grouped by the subsystem or pathway that their identifiers have in BiGG, VMH, KEGG or MetaCyc, so a group may be only a fragment of its pathway.

Subsystems (reactions, genes):
- Exchange and demand reactions: 420, 0
- Transport, Inner Membrane: 352, 280
- Transport, Outer Membrane Porin: 276, 8
- Glycerophospholipid metabolism: 249, 30
- Cofactor and Prosthetic Group Biosynthesis: 218, 186
- Alternate Carbon Metabolism: 190, 204
- Nucleotide Salvage Pathway: 149, 101
- Cell Envelope Biosynthesis: 135, 54
- Inorganic Ion Transport and Metabolism: 118, 90
- Reactions with no subsystem: 107, 32
- Transport: 98, 6
- Lipopolysaccharide Biosynthesis / Recycling: 65, 53
- Transport, Outer Membrane: 55, 26
- Oxidative Phosphorylation: 52, 103
- Membrane Lipid Metabolism: 43, 19
- Arginine and proline metabolism: 41, 46
- Murein Recycling: 36, 37
- Purine and Pyrimidine Biosynthesis: 27, 23
- Glycolysis / Gluconeogenesis: 26, 36
- Tyrosine, Tryptophan, and Phenylalanine Metabolism: 24, 24
- Threonine and Lysine Metabolism: 20, 27
- Glycine and Serine Metabolism: 18, 20
- Valine, leucine, and isoleucine metabolism: 16, 15
- Histidine metabolism: 16, 11
- Murein Biosynthesis: 15, 18
- Glutathione metabolism: 15, 7
- Exchange/demand reaction: 15, 0
- Citric Acid Cycle: 14, 26
- Cysteine Metabolism: 14, 28
- Methionine Metabolism: 14, 21
- Pentose phosphate pathway: 13, 16
- Nitrogen metabolism: 13, 24
- Pyruvate metabolism: 10, 27
- Alanine and Aspartate Metabolism: 10, 14
- Methylglyoxal Metabolism: 9, 10
- Folate Metabolism: 9, 10
- Anaplerotic Reactions: 8, 15
- Metabolite Repair: 8, 2
- Tryptophan metabolism: 8, 2
- Intracellular demand: 6, 0
- Glutamate metabolism: 6, 13
- Glyoxylate Metabolism: 5, 5
- Biomass and maintenance functions: 4, 2
- Starch and sucrose metabolism: 4, 4
- Glycine, serine and threonine metabolism: 3, 2
- Valine, leucine and isoleucine degradation: 3, 2
- Butanoate metabolism: 2, 2
- ROS Detoxification: 2, 4
- Alternate Carbon: 2, 1
- Citrate cycle (TCA cycle): 2, 1
- Purine metabolism: 2, 1
- Cysteine and methionine metabolism: 2, 2
- Pyrimidine metabolism: 2, 3
- Phenylalanine metabolism: 2, 1
- Riboflavin metabolism: 1, 3
- Nucleotides and nucleic acids: 1, 0
- Alternate Carbon and Nitrogen source, Amines and Polyamines Metabolism: 1, 1
- Sulfite metabolism: 1, 4
- superoxide radicals degradation: 1, 1
- Other Amino Acid Metabolism: 1, 1
- Selenoamino acid metabolism: 1, 1
- Cofactor and Prosthetic Group Metabolism: 1, 4
- Iron uptake and metabolism: 1, 3
- Carbon fixation in photosynthetic organisms: 1, 1
- Cyanoamino acid metabolism: 1, 2
- Ascorbate and aldarate metabolism: 1, 1
- beta-Alanine metabolism: 1, 1
- Lysine degradation: 1, 0
- Lysine biosynthesis: 1, 0
- Fructose and mannose metabolism: 1, 2
- Fatty Acid Degradation: 1, 1
- Biotin metabolism: 1, 1
- superpathway of purine nucleotides de novo biosynthesis II: 1, 1
- Terpenoid backbone biosynthesis: 1, 0
- Lysine metabolism: 1, 1
- Ubiquinone Biosynthesis: 1, 1
- Amino Acid Metabolism: 1, 1
- Urea cycle/amino group metabolism: 1, 1
- Inositol phosphate metabolism: 1, 1

Biomass reaction E. coli biomass objective function (iML1515) - core - with 75.37 GAM estimate: 0.000223 Pyridoxal 5'-phosphate [cytosol] + 0.001831 Nicotinamide adenine dinucleotide [cytosol] + 70.0288 H2O [cytosol] + 0.000447 Nicotinamide adenine dinucleotide phosphate [cytosol] + 75.5522 ATP [cytosol] + 0.215792 L-Serine [cytosol] + 0.056843 L-Tryptophan [cytosol] + 0.26316 L-Glutamate [cytosol] + 0.450531 L-Leucine [cytosol] + 0.513689 L-Alanine [cytosol] + 0.000223 Riboflavin [cytosol] + 0.215096 GTP [cytosol] + 0.027017 DGTP [cytosol] + 0.000576 Coenzyme A [cytosol] + 0.241055 L-Aspartate [cytosol] + 0.26316 L-Glutamine [cytosol] + 0.013013 Ammonium [cytosol] + 0.000223 Flavin adenine dinucleotide oxidized [cytosol] + 0.026166 DATP [cytosol] + 0.09158 L-Cysteine [cytosol] + 0.290529 L-Isoleucine [cytosol] + 0.423162 L-Valine [cytosol] + 5.5e-05 Undecaprenyl diphosphate [cytosol] + 0.000223 5,10-Methylenetetrahydrofolate [cytosol] + 0.000223 10-Formyltetrahydrofolate [cytosol] + 0.000223 5,6,7,8-Tetrahydrofolate [cytosol] + 0.343161 L-Lysine [cytosol] + 0.000223 Protoheme C34H30FeN4O4 [cytosol] + 0.000223 S-Adenosyl-L-methionine [cytosol] + 0.295792 L-Arginine [cytosol] + 0.133508 CTP [cytosol] + 0.144104 UTP [cytosol] + 0.000223 2-Octaprenyl-6-hydroxyphenol [cytosol] + 0.612638 Glycine [cytosol] + 0.253687 L-Threonine [cytosol] + 0.153686 L-Methionine [cytosol] + 0.004338 Sulfate [cytosol] + 0.026166 DTTP [cytosol] + 0.027017 DCTP [cytosol] + 0.006715 Fe2+ [cytosol] + 9.8e-05 Succinyl-CoA [cytosol] + 0.241055 L-Asparagine [cytosol] + 0.094738 L-Histidine [cytosol] + 0.000223 Thiamine diphosphate [cytosol] + 0.221055 L-Proline [cytosol] + 0.185265 L-Phenylalanine [cytosol] + 2e-06 Biotin [cytosol] + 0.195193 Potassium [cytosol] + 0.137896 L-Tyrosine [cytosol] + 0.007808 Iron (Fe3+) [cytosol] + 0.000341 Zinc [cytosol] + 7e-06 Molybdate [cytosol] + 0.000323 Nickel [cytosol] + 0.000709 Copper [cytosol] + 2.5e-05 Co2+ [cytosol] + 0.008675 Magnesium [cytosol] + 0.000691 Manganese [cytosol] + 0.000223 Siroheme C42H36FeN4O16 [cytosol] + 0.063814 Phosphatidylethanolamine (dihexadecanoyl, n-C16:0) [periplasm] + 0.075214 Phosphatidylethanolamine (dihexadec-9enoyl, n-C16:1) [periplasm] + 0.013894 Two disacharide linked murein units, pentapeptide crosslinked tetrapeptide (A2pm->D-ala) (middle of chain) [periplasm] + 0.005205 Calcium [cytosol] + 0.005205 Chloride [cytosol] + 2.6e-05 [2Fe-2S] iron-sulfur cluster [cytosol] + 0.00026 [4Fe-4S] iron-sulfur cluster [cytosol] + 0.019456 KDO(2)-lipid IV(A) [extracellular space] => 75.3772 H+ [cytosol] + 75.3772 ADP [cytosol] + 75.3732 Phosphate [cytosol] + 0.773903 Diphosphate [cytosol]

Biomass reaction E. coli biomass objective function (iML1515) - WT - with 75.37 GAM estimate: 0.000223 Pyridoxal 5'-phosphate [cytosol] + 0.001787 Nicotinamide adenine dinucleotide [cytosol] + 4.5e-05 Nicotinamide adenine dinucleotide - reduced [cytosol] + 70.0288 H2O [cytosol] + 0.000335 Nicotinamide adenine dinucleotide phosphate - reduced [cytosol] + 0.000223 Reduced glutathione [cytosol] + 0.000112 Nicotinamide adenine dinucleotide phosphate [cytosol] + 0.000223 Menaquinol 8 [cytosol] + 0.000223 Ubiquinol-8 [cytosol] + 0.000223 2-Demethylmenaquinol 8 [cytosol] + 75.5522 ATP [cytosol] + 0.209684 L-Serine [cytosol] + 0.055234 L-Tryptophan [cytosol] + 0.255712 L-Glutamate [cytosol] + 0.437778 L-Leucine [cytosol] + 0.499149 L-Alanine [cytosol] + 0.000223 Riboflavin [cytosol] + 0.209121 GTP [cytosol] + 0.025612 DGTP [cytosol] + 0.000279 Acetyl-CoA [cytosol] + 0.000168 Coenzyme A [cytosol] + 0.234232 L-Aspartate [cytosol] + 0.000223 Chorismate [cytosol] + 0.255712 L-Glutamine [cytosol] + 0.012379 Ammonium [cytosol] + 0.000223 Flavin adenine dinucleotide oxidized [cytosol] + 0.024805 DATP [cytosol] + 0.03327 Putrescine [cytosol] + 0.088988 L-Cysteine [cytosol] + 0.282306 L-Isoleucine [cytosol] + 0.411184 L-Valine [cytosol] + 5.5e-05 Undecaprenyl diphosphate [cytosol] + 0.000223 5,10-Methylenetetrahydrofolate [cytosol] + 0.000223 10-Formyltetrahydrofolate [cytosol] + 0.000223 5,6,7,8-Tetrahydrofolate [cytosol] + 0.333448 L-Lysine [cytosol] + 0.154187 Glycogen [cytosol] + 0.000223 Protoheme C34H30FeN4O4 [cytosol] + 0.000223 Heme O C49H56FeN4O5 [cytosol] + 0.000223 S-Adenosyl-L-methionine [cytosol] + 0.28742 L-Arginine [cytosol] + 0.006744 Spermidine [cytosol] + 0.129799 CTP [cytosol] + 0.140101 UTP [cytosol] + 0.595297 Glycine [cytosol] + 0.246506 L-Threonine [cytosol] + 3.1e-05 Malonyl CoA [cytosol] + 0.149336 L-Methionine [cytosol] + 0.004126 Sulfate [cytosol] + 0.024805 DTTP [cytosol] + 0.025612 DCTP [cytosol] + 0.006388 Fe2+ [cytosol] + 9.8e-05 Succinyl-CoA [cytosol] + 0.234232 L-Asparagine [cytosol] + 0.092056 L-Histidine [cytosol] + 0.000223 Adenosylcobalamin [cytosol] + 0.000223 Thiamine diphosphate [cytosol] + 0.000223 Enterochelin [cytosol] + 0.214798 L-Proline [cytosol] + 0.180021 L-Phenylalanine [cytosol] + 2e-06 Biotin [cytosol] + 0.18569 Potassium [cytosol] + 0.133993 L-Tyrosine [cytosol] + 0.007428 Iron (Fe3+) [cytosol] + 0.000223 5-Methyltetrahydrofolate [cytosol] + 0.008151 Core oligosaccharide lipid A [extracellular space] + 0.000324 Zinc [cytosol] + 7e-06 Molybdate [cytosol] + 0.000307 Nickel [cytosol] + 0.000674 Copper [cytosol] + 2.4e-05 Co2+ [cytosol] + 0.008253 Magnesium [cytosol] + 0.000658 Manganese [cytosol] + 0.000223 Siroheme C42H36FeN4O16 [cytosol] + 0.044164 Phosphatidylethanolamine (dihexadecanoyl, n-C16:0) [periplasm] + 0.03435 Phosphatidylethanolamine (dihexadec-9enoyl, n-C16:1) [periplasm] + 0.017704 Phosphatidylethanolamine (dioctadec-11-enoyl, n-C18:1) [periplasm] + 0.004249 Phosphatidylglycerol (dioctadec-11-enoyl, n-C18:1) [periplasm] + 0.00118 Cardiolipin (tetraoctadec-11-enoyl, n-C18:1) [periplasm] + 0.008244 Phosphatidylglycerol (dihexadec-9-enoyl, n-C16:1) [periplasm] + 0.010599 Phosphatidylglycerol (dihexadecanoyl, n-C16:0) [periplasm] + 0.002944 Cardiolipin (tetrahexadecanoyl, n-C16:0) [periplasm] + 0.00229 Cardiolipin (tetrahexadec-9-enoyl, n-C16:1) [periplasm] + 0.005448 Two disacharide linked murein units, tetrapeptide corsslinked tetrapeptide (A2pm->D-ala) (middle of chain) [periplasm] + 0.000673 Three disacharide linked murein units (tetrapeptide crosslinked tetrapeptide (A2pm->D-ala) & tetrapeptide corsslinked tetrapeptide (A2pm->D-ala)) (middle of chain) [periplasm] + 0.000605 Two disacharide linked murein units, tripeptide crosslinked tetrapeptide (A2pm->D-ala) (middle of chain) [periplasm] + 0.001345 Two linked disacharide tripeptide murein units (uncrosslinked, middle of chain) [periplasm] + 0.005381 Two linked disacharide tetrapeptide murein units (uncrosslinked, middle of chain) [periplasm] + 0.004952 Calcium [cytosol] + 0.004952 Chloride [cytosol] + 2.5e-05 [2Fe-2S] iron-sulfur cluster [cytosol] + 0.000248 [4Fe-4S] iron-sulfur cluster [cytosol] + 7e-06 Molybdopterin cytosine dinucleotide [cytosol] + 3e-06 Lipoate (protein bound) [cytosol] + 7e-06 Molybdopterin guanine dinucleotide [cytosol] => 75.3772 H+ [cytosol] + 75.3772 ADP [cytosol] + 75.3732 Phosphate [cytosol] + 0.749831 Diphosphate [cytosol]